Cyanoamino acid metabolism - Vibrio sp. NTOU-M3
KEGG pathway vio00460
Organism: Vibrio sp. NTOU-M3 (Prokaryotes > Bacteria > other Gammaproteobacteria > Vibrio)
Derived from the reference map by orthology, which does not show that the pathway is active here.
Only part of this genome's gene assignments is listed here.
Class: Metabolism > Metabolism of other amino acids

Reactions:
- L-Asparagine => L-Aspartate. L-Asparagine + H2O <=> L-Aspartate + Ammonia (R00485, EC 3.5.1.1). Catalysed by L-asparaginase: ansA (AB2S62_04605); L-asparaginase / beta-aspartyl-peptidase: AB2S62_01320.
- 3-Cyano-L-alanine => gamma-Glutamyl-beta-cyanoalanine. 3-Cyano-L-alanine + L-Glutamate <=> gamma-Glutamyl-beta-cyanoalanine + H2O (R03970, EC 2.3.2.2). Catalysed by gamma-glutamyltranspeptidase / glutathione hydrolase: ggt (AB2S62_14080).
- 3-Aminopropiononitrile => gamma-Glutamyl-beta-aminopropiononitrile. 3-Aminopropiononitrile + L-Glutamate <=> gamma-Glutamyl-beta-aminopropiononitrile + H2O (R03971, EC 2.3.2.2). Catalysed by gamma-glutamyltranspeptidase / glutathione hydrolase: ggt.
- Dhurrin => (S)-4-Hydroxymandelonitrile. Dhurrin + H2O <=> (S)-4-Hydroxymandelonitrile + beta-D-Glucose (R10035, EC 3.2.1.21). Catalysed by beta-glucosidase: AB2S62_06760.
- Glycine <=> L-Serine. 5,10-Methylenetetrahydrofolate + Glycine + H2O <=> Tetrahydrofolate + L-Serine (R00945, EC 2.1.2.1). Catalysed by glycine hydroxymethyltransferase: glyA (AB2S62_03560), AB2S62_19570.
- Prunasin => Mandelonitrile. Prunasin + H2O <=> Mandelonitrile + D-Glucose (R02558, EC 3.2.1.21). Catalysed by beta-glucosidase: AB2S62_06760.
- Amygdalin => Prunasin. Prunasin + D-Glucose <=> Amygdalin + H2O (R02985, EC 3.2.1.21). Catalysed by beta-glucosidase: AB2S62_06760.
- Lotaustralin => (2R)-2-Hydroxy-2-methylbutanenitrile. Lotaustralin + H2O <=> (2R)-2-Hydroxy-2-methylbutanenitrile + beta-D-Glucose (R10039, EC 3.2.1.21). Catalysed by beta-glucosidase: AB2S62_06760.
- Linamarin => Acetone cyanohydrin. Linamarin + H2O <=> Acetone cyanohydrin + beta-D-Glucose (R10040, EC 3.2.1.21). Catalysed by beta-glucosidase: AB2S62_06760.
